Pathway: Propanoate metabolism - Helicobacter pylori 2018
KEGG pathway hpw00640
Organism: Helicobacter pylori 2018 (Prokaryotes > Bacteria > Campylobacterota > Helicobacter)
Projected from a reference pathway through KEGG orthologs, so not all of it need apply to this organism.
Class: Metabolism > Carbohydrate metabolism

## Reactions
  (Z)-But-2-ene-1,2,3-tricarboxylate <=> (2S,3R)-3-Hydroxybutane-1,2,3-tricarboxylate. (2S,3R)-3-Hydroxybutane-1,2,3-tricarboxylate <=> (Z)-But-2-ene-1,2,3-tricarboxylate + H2O (R04425, EC 4.2.1.99). Catalysed by aconitate hydratase 2 / 2-methylisocitrate dehydratase: hp2018_0763.
  Propanoyl-CoA => 2-Oxobutanoate. 2 Oxidized ferredoxin + 2-Oxobutanoate + CoA <=> 2 Reduced ferredoxin + Propanoyl-CoA + CO2 + 2 H+ (R01199, EC 1.2.7.1). Catalysed by pyruvate ferredoxin oxidoreductase alpha subunit: hp2018_1066; pyruvate ferredoxin oxidoreductase beta subunit: hp2018_1067; pyruvate ferredoxin oxidoreductase delta subunit: hp2018_1065; pyruvate ferredoxin oxidoreductase gamma subunit: hp2018_1064.
  Propanoyl phosphate <=> Propanoyl-CoA. Propanoyl-CoA + Orthophosphate <=> Propanoyl phosphate + CoA (R00921, EC 2.3.1.8). Catalysed by phosphate acetyltransferase: hp2018_0889.
  Propanoate <=> Propanoyl phosphate. ATP + Propanoate <=> ADP + Propanoyl phosphate (R01353, EC 2.7.2.1). Catalysed by acetate kinase: ackA (hp2018_0888).
  Acetyl-CoA => Malonyl-CoA. ATP + Acetyl-CoA + HCO3- <=> ADP + Orthophosphate + Malonyl-CoA (R00742, EC 6.4.1.2). Catalysed by acetyl-CoA carboxylase, biotin carboxylase subunit: accC (hp2018_1041); acetyl-CoA carboxylase carboxyl transferase subunit alpha: accA (hp2018_0543); acetyl-CoA carboxylase carboxyl transferase subunit beta: accD (hp2018_0936); acetyl-CoA carboxylase biotin carboxyl carrier protein: accB (hp2018_1040).
